# Nonribosomal peptide structures - Campylobacter jejuni subsp. jejuni ICDCCJ07001
KEGG pathway cjn01054
Organism: Campylobacter jejuni subsp. jejuni ICDCCJ07001 (Prokaryotes > Bacteria > Campylobacterota > Campylobacter)
Derived from the reference map by orthology, which does not show that the pathway is active here.
Class: Metabolism > Metabolism of terpenoids and polyketides

[Genes]
ICDCCJ07001_79: aspartate racemase, putative [K01779; EC 5.1.1.13]
